N-glycan degradation in Salmonella enterica subsp enterica serovar Newport str CVM 21559
Subsystem of AGORA2 Salmonella enterica subsp enterica serovar Newport str CVM 21559, a genome-scale metabolic model of Salmonella enterica subsp enterica serovar Newport str CVM 21559, version 2.01. It holds 7 reactions and 8 genes.

1. alpha-L-fucoside fucohydrolase (AFFH)
   alpha-L-Fucoside + Water <=> L-fucose + alcohol  (cytosol)
   Genes: WP_000186202.1

2. CMP-N-acetylneuraminate:alpha-N-acetylneuraminyl-2,3-beta-D-galactoside alpha-2,8-N-acetylneuraminyltransferase (ANANBGANANT)
   CMP-N-acetyl-beta-neuraminate(2-) + alpha-N-acetylneuraminosyl-(2->3)-beta-D-galactosyl-(1->4)-beta-D-glucosylceramide(1-) <=> CMP + GD3 + proton  (cytosol)
   Genes: SEEN559_RS34775 or WP_000348074.1

3. CMP-N-acetylneuraminate:alpha-N-acetylneuraminyl-2,3-beta-D-galactoside alpha-2,8-N-acetylneuraminyltransferase (ANANGAANT)
   alpha-N-Acetylneuraminyl-2,3-beta-D-galactosyl-R + CMP-N-acetyl-beta-neuraminate(2-) <=> alpha-N-Acetylneuraminyl-2,8-alpha-N-acetylneuraminyl-2,3-beta-D- galactosyl-R + CMP + proton  (cytosol)
   Genes: WP_000348074.1 or SEEN559_RS34775

4. Acylneuraminyl hydrolase (ANH)
   N-acetylneuraminate + GT1b <=> GQ1 + Water  (cytosol)
   Genes: SEEN559_RS36340 or WP_000871555.1

5. Acylneuraminyl hydrolase (ANMNLH)
   N-acetylneuraminate + D-galactosyl-N-acylsphingosine + proton <=> N-Acetylneuraminyl-Galactosylceramide + Water  (cytosol)
   Genes: SEEN559_RS36340 or WP_000871555.1

6. Dolichyl-beta-D-mannosyl-phosphate dolichylphosphohydrolase (DCLMPDOH)
   Dolichyl phosphate D-mannose, human liver homolog + 10 Water <=> dolichyl phosphate(2-) + 10 proton + 10 D-Mannose  (cytosol)
   Genes: WP_000595624.1

7. UDP-alpha-D-galactose:D-galactosyl-(1->4)-beta-D-glucosyl-R 3-beta-galactosyltransferase (GALGGT)
   D-Galactosyl-1,4-beta-D-glucosyl-R + UDP-D-galactose(2-) <=> D-Galactosyl-1,3-beta-D-galactosyl-1,4-beta-D-glucosyl-R + proton + UDP  (cytosol)
   Genes: SEEN559_RS43930 or WP_000741217.1